Purine metabolism - Achromobacter sp. 77
KEGG pathway acho00230
Organism: Achromobacter sp. 77 (Prokaryotes > Bacteria > Betaproteobacteria > Achromobacter)
Genes are placed on KEGG's reference pathway by orthology. The organism may not use every step.
Only part of this genome's gene assignments is listed here.
Class: Metabolism > Nucleotide metabolism

De novo purine biosynthesis, PRPP + glutamine => IMP (module M00048, complete in this genome):
1. 5-Phospho-alpha-D-ribose 1-diphosphate + L-Glutamine => 5-Phosphoribosylamine. 5-Phosphoribosylamine + Diphosphate + L-Glutamate <=> L-Glutamine + 5-Phospho-alpha-D-ribose 1-diphosphate + H2O (R01072, EC 2.4.2.14). Catalysed by amidophosphoribosyltransferase: purF (H4P35_10970).
2. 5-Phosphoribosylamine => 5'-Phosphoribosylglycinamide. ATP + 5-Phosphoribosylamine + Glycine <=> ADP + Orthophosphate + 5'-Phosphoribosylglycinamide (R04144, EC 6.3.4.13). Catalysed by phosphoribosylamine---glycine ligase: purD (H4P35_08425).
3. 5'-Phosphoribosylglycinamide => 5'-Phosphoribosyl-N-formylglycinamide. 10-Formyltetrahydrofolate + 5'-Phosphoribosylglycinamide <=> Tetrahydrofolate + 5'-Phosphoribosyl-N-formylglycinamide (R04325, EC 2.1.2.2). Catalysed by phosphoribosylglycinamide formyltransferase 1: H4P35_15830. Alternatively: Formate + ATP + 5'-Phosphoribosylglycinamide <=> ADP + Orthophosphate + 5'-Phosphoribosyl-N-formylglycinamide (R06974, EC 6.3.1.21). Catalysed by phosphoribosylglycinamide formyltransferase 2: purT (H4P35_25420).
4. 5'-Phosphoribosyl-N-formylglycinamide => 2-(Formamido)-N1-(5'-phosphoribosyl)acetamidine. ATP + 5'-Phosphoribosyl-N-formylglycinamide + L-Glutamine + H2O <=> ADP + Orthophosphate + 2-(Formamido)-N1-(5'-phosphoribosyl)acetamidine + L-Glutamate (R04463, EC 6.3.5.3). Catalysed by phosphoribosylformylglycinamidine synthase: purL (H4P35_15220).
5. 2-(Formamido)-N1-(5'-phosphoribosyl)acetamidine => Aminoimidazole ribotide. ATP + 2-(Formamido)-N1-(5'-phosphoribosyl)acetamidine <=> ADP + Orthophosphate + Aminoimidazole ribotide (R04208, EC 6.3.3.1). Catalysed by phosphoribosylformylglycinamidine cyclo-ligase: H4P35_04055.
6. Aminoimidazole ribotide => 5-Carboxyamino-1-(5-phospho-D-ribosyl)imidazole. ATP + Aminoimidazole ribotide + HCO3- <=> ADP + Orthophosphate + 5-Carboxyamino-1-(5-phospho-D-ribosyl)imidazole (R07404, EC 6.3.4.18). Catalysed by 5-(carboxyamino)imidazole ribonucleotide synthase: H4P35_20245.
7. 5-Carboxyamino-1-(5-phospho-D-ribosyl)imidazole <=> 1-(5-Phospho-D-ribosyl)-5-amino-4-imidazolecarboxylate (R07405, EC 5.4.99.18). Catalysed by 5-(carboxyamino)imidazole ribonucleotide mutase: purE (H4P35_20250).
8. 1-(5-Phospho-D-ribosyl)-5-amino-4-imidazolecarboxylate <=> 1-(5'-Phosphoribosyl)-5-amino-4-(N-succinocarboxamide)-imidazole. ATP + 1-(5-Phospho-D-ribosyl)-5-amino-4-imidazolecarboxylate + L-Aspartate <=> ADP + Orthophosphate + 1-(5'-Phosphoribosyl)-5-amino-4-(N-succinocarboxamide)-imidazole (R04591, EC 6.3.2.6). Catalysed by phosphoribosylaminoimidazole-succinocarboxamide synthase: H4P35_20265.
9. 1-(5'-Phosphoribosyl)-5-amino-4-(N-succinocarboxamide)-imidazole <=> 1-(5'-Phosphoribosyl)-5-amino-4-imidazolecarboxamide. 1-(5'-Phosphoribosyl)-5-amino-4-(N-succinocarboxamide)-imidazole <=> Fumarate + 1-(5'-Phosphoribosyl)-5-amino-4-imidazolecarboxamide (R04559, EC 4.3.2.2). Catalysed by adenylosuccinate lyase: purB (H4P35_07865).
10. 1-(5'-Phosphoribosyl)-5-amino-4-imidazolecarboxamide => 1-(5'-Phosphoribosyl)-5-formamido-4-imidazolecarboxamide. 10-Formyltetrahydrofolate + 1-(5'-Phosphoribosyl)-5-amino-4-imidazolecarboxamide <=> Tetrahydrofolate + 1-(5'-Phosphoribosyl)-5-formamido-4-imidazolecarboxamide (R04560, EC 2.1.2.3). Catalysed by phosphoribosylaminoimidazolecarboxamide formyltransferase / IMP cyclohydrolase: purH (H4P35_04445).
11. 1-(5'-Phosphoribosyl)-5-formamido-4-imidazolecarboxamide <=> IMP. IMP + H2O <=> 1-(5'-Phosphoribosyl)-5-formamido-4-imidazolecarboxamide (R01127, EC 3.5.4.10). Catalysed by phosphoribosylaminoimidazolecarboxamide formyltransferase / IMP cyclohydrolase: purH.

Adenine ribonucleotide degradation, AMP => Urate (module M00958, complete in this genome):
1. AMP => IMP. Reaction R00181.
2. IMP => Inosine. IMP + H2O <=> Inosine + Orthophosphate (R01126, EC 3.1.3.5). Catalysed by 5'-nucleotidase: H4P35_24530; 5'/3'-nucleotidase: surE (H4P35_12270); 5'-nucleotidase / UDP-sugar diphosphatase: H4P35_03795.
3. From the substrate of step 1: AMP => Adenosine. AMP + H2O <=> Adenosine + Orthophosphate (R00183, EC 3.1.3.5). Catalysed by 5'-nucleotidase: H4P35_24530; 5'/3'-nucleotidase: surE; 5'-nucleotidase / UDP-sugar diphosphatase: H4P35_03795.
4. Adenosine => Inosine. Adenosine + H2O <=> Inosine + Ammonia (R01560, EC 3.5.4.4). Catalysed by purine-nucleoside/S-methyl-5'-thioadenosine phosphorylase / adenosine deaminase: pgeF (H4P35_06530).
5. Inosine <=> Hypoxanthine. Inosine + Orthophosphate <=> Hypoxanthine + alpha-D-Ribose 1-phosphate (R01863, EC 2.4.2.1). Catalysed by purine-nucleoside/S-methyl-5'-thioadenosine phosphorylase / adenosine deaminase: pgeF.
6. Hypoxanthine => Xanthine. Hypoxanthine + NAD+ + H2O <=> Xanthine + NADH + H+ (R01768, EC 1.17.1.4). Catalysed by xanthine dehydrogenase YagR molybdenum-binding subunit: H4P35_21780; xanthine dehydrogenase YagS FAD-binding subunit: H4P35_21785; xanthine dehydrogenase YagT iron-sulfur-binding subunit: paoA (H4P35_21790).
7. Xanthine => Urate. Xanthine + NAD+ + H2O <=> Urate + NADH + H+ (R02103, EC 1.17.1.4). Catalysed by xanthine dehydrogenase YagR molybdenum-binding subunit: H4P35_21780; xanthine dehydrogenase YagS FAD-binding subunit: H4P35_21785; xanthine dehydrogenase YagT iron-sulfur-binding subunit: paoA.

Guanine ribonucleotide biosynthesis, IMP => GDP,GTP (module M00050, complete in this genome):
1. IMP => Xanthosine 5'-phosphate. IMP + NAD+ + H2O <=> Xanthosine 5'-phosphate + NADH + H+ (R01130, EC 1.1.1.205). Catalysed by IMP dehydrogenase: guaB (H4P35_14910).
2. Xanthosine 5'-phosphate => GMP. ATP + Xanthosine 5'-phosphate + Ammonia <=> AMP + Diphosphate + GMP (R01230, EC 6.3.5.2). Catalysed by GMP synthase (glutamine-hydrolysing): H4P35_11115, guaA (H4P35_14905), H4P35_18365, H4P35_22420. Alternatively: ATP + Xanthosine 5'-phosphate + L-Glutamine + H2O <=> AMP + Diphosphate + GMP + L-Glutamate (R01231, EC 6.3.5.2). Catalysed by GMP synthase (glutamine-hydrolysing): H4P35_11115, guaA, H4P35_18365, H4P35_22420.
3. GMP <=> GDP. ATP + GMP <=> ADP + GDP (R00332, EC 2.7.4.8). Catalysed by guanylate kinase: gmk (H4P35_12475).
4. GDP <=> GTP. ATP + GDP <=> ADP + GTP (R00330, EC 2.7.4.6). Catalysed by nucleoside-diphosphate kinase: ndk (H4P35_08695).

Adenine ribonucleotide biosynthesis, IMP => ADP,ATP (module M00049, complete in this genome):
1. IMP => N6-(1,2-Dicarboxyethyl)-AMP. GTP + IMP + L-Aspartate <=> GDP + Orthophosphate + N6-(1,2-Dicarboxyethyl)-AMP (R01135, EC 6.3.4.4). Catalysed by adenylosuccinate synthase: H4P35_08765.
2. N6-(1,2-Dicarboxyethyl)-AMP => AMP. N6-(1,2-Dicarboxyethyl)-AMP <=> Fumarate + AMP (R01083, EC 4.3.2.2). Catalysed by adenylosuccinate lyase: purB.
3. AMP <=> ADP. ATP + AMP <=> 2 ADP (R00127, EC 2.7.4.3). Catalysed by adenylate kinase: adk (H4P35_16145).
4. ADP <=> ATP. ATP + NDP <=> ADP + Nucleoside triphosphate (R00331, EC 2.7.4.6). Catalysed by nucleoside-diphosphate kinase: ndk.

Deoxyribonucleotide biosynthesis, ADP/GDP/CDP/UDP => dATP/dGTP/dCTP/dUTP (module M00053, complete in this genome):
1. ADP => dADP. dADP + Thioredoxin disulfide + H2O <=> Thioredoxin + ADP (R02017, EC 1.17.4.1). Catalysed by ribonucleoside-diphosphate reductase alpha chain: H4P35_02770, H4P35_13380; ribonucleoside-diphosphate reductase beta chain: H4P35_02765.
2. dADP <=> dATP. ATP + dADP <=> ADP + dATP (R01137, EC 2.7.4.6). Catalysed by nucleoside-diphosphate kinase: ndk.
3. New starting compound: GDP => dGDP. dGDP + Thioredoxin disulfide + H2O <=> GDP + Thioredoxin (R02019, EC 1.17.4.1). Catalysed by ribonucleoside-diphosphate reductase alpha chain: H4P35_02770, H4P35_13380; ribonucleoside-diphosphate reductase beta chain: H4P35_02765.
4. dGDP <=> dGTP. ATP + dGDP <=> ADP + dGTP (R01857, EC 2.7.4.6). Catalysed by nucleoside-diphosphate kinase: ndk.
5. New starting compound: CDP => dCDP. dCDP + Thioredoxin disulfide + H2O <=> Thioredoxin + CDP (R02024, EC 1.17.4.1). Catalysed by ribonucleoside-diphosphate reductase alpha chain: H4P35_02770, H4P35_13380; ribonucleoside-diphosphate reductase beta chain: H4P35_02765.
6. dCDP => dCTP. ATP + dCDP <=> ADP + dCTP (R02326, EC 2.7.4.6). Catalysed by nucleoside-diphosphate kinase: ndk.
7. New starting compound: UDP => dUDP. dUDP + Thioredoxin disulfide + H2O <=> Thioredoxin + UDP (R02018, EC 1.17.4.1). Catalysed by ribonucleoside-diphosphate reductase alpha chain: H4P35_02770, H4P35_13380; ribonucleoside-diphosphate reductase beta chain: H4P35_02765.
8. dUDP => dUTP. ATP + dUDP <=> ADP + dUTP (R02331, EC 2.7.4.6). Catalysed by nucleoside-diphosphate kinase: ndk.

Purine degradation, xanthine => urea (module M00546, partly present):
1. Xanthine => Urate. Reaction R02103 (H4P35_21780, H4P35_21785, paoA), as in step 7 of module M00958.
2. Urate => 5-Hydroxyisourate. Urate + NADH + H+ + Oxygen <=> 5-Hydroxyisourate + NAD+ + H2O (R09514, EC 1.14.13.113). Catalysed by FAD-dependent urate hydroxylase: H4P35_14990.
3. 5-Hydroxyisourate => 5-Hydroxy-2-oxo-4-ureido-2,5-dihydro-1H-imidazole-5-carboxylate. Reaction R06601.
4. 5-Hydroxy-2-oxo-4-ureido-2,5-dihydro-1H-imidazole-5-carboxylate => (S)-Allantoin. Reaction R06604.
5. (S)-Allantoin <=> Allantoate. (S)-Allantoin + H2O <=> Allantoate (R02425, EC 3.5.2.5). Catalysed by allantoinase: puuE (H4P35_06440).
6. Allantoate <=> Urea. Reaction R02422.

Guanine ribonucleotide degradation, GMP => Urate (module M00959, partly present):
1. GMP => Guanosine. GMP + H2O <=> Guanosine + Orthophosphate (R01227, EC 3.1.3.5). Catalysed by 5'-nucleotidase: H4P35_24530; 5'/3'-nucleotidase: surE; 5'-nucleotidase / UDP-sugar diphosphatase: H4P35_03795.
2. Guanosine <=> Guanine. Guanosine + Orthophosphate <=> Guanine + alpha-D-Ribose 1-phosphate (R02147, EC 2.4.2.1). Catalysed by purine-nucleoside/S-methyl-5'-thioadenosine phosphorylase / adenosine deaminase: pgeF.
3. Guanine => Xanthine. Reaction R01676.
4. Xanthine => Urate. Reaction R02103 (H4P35_21780, H4P35_21785, paoA), as in step 7 of module M00958.

Further reactions:
D-Ribose 5-phosphate => 5-Phospho-alpha-D-ribose 1-diphosphate. ATP + D-Ribose 5-phosphate <=> AMP + 5-Phospho-alpha-D-ribose 1-diphosphate (R01049, EC 2.7.6.1). Catalysed by ribose-phosphate pyrophosphokinase: prs (H4P35_21505), H4P35_22820.
1-(5'-Phosphoribosyl)-5-amino-4-imidazolecarboxamide <=> 5-Amino-4-imidazolecarboxyamide. 1-(5'-Phosphoribosyl)-5-amino-4-imidazolecarboxamide + Diphosphate <=> 5-Amino-4-imidazolecarboxyamide + 5-Phospho-alpha-D-ribose 1-diphosphate (R04378, EC 2.4.2.7). Catalysed by adenine phosphoribosyltransferase: H4P35_25385.
AMP => Adenine. AMP + H2O <=> Adenine + D-Ribose 5-phosphate (R00182, EC 3.2.2.4). Catalysed by AMP nucleosidase: H4P35_12490.
Adenine => Hypoxanthine. Adenine + H2O <=> Hypoxanthine + Ammonia (R01244, EC 3.5.4.2). Catalysed by adenine deaminase: H4P35_16660.
dAMP <=> dADP. ATP + dAMP <=> ADP + dADP (R01547, EC 2.7.4.3). Catalysed by adenylate kinase: adk.
dAMP <=> Deoxyadenosine. dAMP + H2O <=> Deoxyadenosine + Orthophosphate (R02088, EC 3.1.3.5). Catalysed by 5'-nucleotidase: H4P35_24530; 5'/3'-nucleotidase: surE; 5'-nucleotidase / UDP-sugar diphosphatase: H4P35_03795.
AMP <=> Adenine. AMP + Diphosphate <=> Adenine + 5-Phospho-alpha-D-ribose 1-diphosphate (R00190, EC 2.4.2.7). Catalysed by adenine phosphoribosyltransferase: H4P35_25385.
Adenosine <=> AMP. ATP + Adenosine <=> ADP + AMP (R00185, EC 2.7.1.20). Catalysed by adenosine kinase: H4P35_02720.
Adenosine <=> Adenine. Adenosine + Orthophosphate <=> Adenine + alpha-D-Ribose 1-phosphate (R01561, EC 2.4.2.1). Catalysed by purine-nucleoside/S-methyl-5'-thioadenosine phosphorylase / adenosine deaminase: pgeF.
Xanthosine 5'-phosphate => Xanthosine. Xanthosine 5'-phosphate + H2O <=> Xanthosine + Orthophosphate (R02719, EC 3.1.3.5). Catalysed by 5'-nucleotidase: H4P35_24530; 5'/3'-nucleotidase: surE; 5'-nucleotidase / UDP-sugar diphosphatase: H4P35_03795.
P1,P4-Bis(5'-adenosyl)tetraphosphate => ADP. P1,P4-Bis(5'-adenosyl)tetraphosphate + H2O <=> 2 ADP (R00125, EC 3.6.1.41). Catalysed by bis(5'-nucleosyl)-tetraphosphatase (symmetrical): H4P35_02625, H4P35_13490.
3',5'-Cyclic AMP => AMP. 3',5'-Cyclic AMP + H2O <=> AMP (R00191, EC 3.1.4.53). Catalysed by 3',5'-cyclic-AMP phosphodiesterase: H4P35_00595, cpdA (H4P35_00970).
ATP => dATP. ATP + Formate <=> dATP + CO2 + H2O (R11634, EC 1.1.98.6). Catalysed by ribonucleoside-triphosphate reductase (formate): H4P35_14465.
dGTP => dGMP. dGTP + H2O <=> dGMP + Diphosphate (R01855, EC 3.6.1.-). Catalysed by XTP/dITP diphosphohydrolase: rdgB (H4P35_12530).
dGMP <=> Deoxyguanosine. dGMP + H2O <=> Deoxyguanosine + Orthophosphate (R01968, EC 3.1.3.5). Catalysed by 5'-nucleotidase: H4P35_24530; 5'/3'-nucleotidase: surE; 5'-nucleotidase / UDP-sugar diphosphatase: H4P35_03795.
dGMP <=> dGDP. ATP + dGMP <=> ADP + dGDP (R02090, EC 2.7.4.8). Catalysed by guanylate kinase: gmk.
N6-Succino-2-amino-2'-deoxyadenylate => dZMP. N6-Succino-2-amino-2'-deoxyadenylate <=> dZMP + Fumarate (R12851, EC 4.3.2.2). Catalysed by adenylosuccinate lyase: purB.
dZMP => dZDP. dZMP + ATP <=> dZDP + ADP (R12852, EC 2.7.4.8). Catalysed by guanylate kinase: gmk.
dZDP => dZTP. dZDP + ATP <=> dZTP + ADP (R12853, EC 2.7.4.6). Catalysed by nucleoside-diphosphate kinase: ndk.
dGTP => Deoxyguanosine. dGTP + H2O <=> Deoxyguanosine + Triphosphate (R01856, EC 3.1.5.1). Catalysed by dGTPase: H4P35_26455.
GTP => Guanosine 3'-diphosphate 5'-triphosphate. ATP + GTP <=> AMP + Guanosine 3'-diphosphate 5'-triphosphate (R00429, EC 2.7.6.5). Catalysed by GTP pyrophosphokinase: H4P35_05870; GTP diphosphokinase / guanosine-3',5'-bis(diphosphate) 3'-diphosphatase: H4P35_12465.
Guanosine 3'-diphosphate 5'-triphosphate <=> Guanosine 3',5'-bis(diphosphate). Guanosine 3'-diphosphate 5'-triphosphate + H2O <=> Guanosine 3',5'-bis(diphosphate) + Orthophosphate (R03409, EC 3.6.1.11, 3.6.1.40). Catalysed by exopolyphosphatase / guanosine-5'-triphosphate,3'-diphosphate pyrophosphatase: ppx (H4P35_19885).
Guanosine 3',5'-bis(diphosphate) <=> GDP. Guanosine 3',5'-bis(diphosphate) + H2O <=> GDP + Diphosphate (R00336, EC 3.1.7.2). Catalysed by GTP diphosphokinase / guanosine-3',5'-bis(diphosphate) 3'-diphosphatase: H4P35_12465.
GTP => dGTP. GTP + Formate <=> dGTP + CO2 + H2O (R11633, EC 1.1.98.6). Catalysed by ribonucleoside-triphosphate reductase (formate): H4P35_14465.
IDP <=> ITP. ATP + IDP <=> ADP + ITP (R00722, EC 2.7.4.6). Catalysed by nucleoside-diphosphate kinase: ndk.
ITP => IMP. ITP + H2O <=> IMP + Diphosphate (R00720, EC 3.6.1.66). Catalysed by XTP/dITP diphosphohydrolase: rdgB.
ADP-ribose => D-Ribose 5-phosphate. ADP-ribose + H2O <=> AMP + D-Ribose 5-phosphate (R01054, EC 3.6.1.13, 3.6.1.-). Catalysed by ADP-ribose diphosphatase: H4P35_16450.
alpha-D-Ribose 1-phosphate <=> D-Ribose 5-phosphate (R01057, EC 5.4.2.2). Catalysed by phosphomannomutase / phosphoglucomutase: H4P35_17320, H4P35_22950.
XTP => Xanthosine 5'-phosphate. XTP + H2O <=> Xanthosine 5'-phosphate + Diphosphate (R02720, EC 3.6.1.66). Catalysed by XTP/dITP diphosphohydrolase: rdgB.
dIDP <=> dITP. ATP + dIDP <=> ADP + dITP (R03530, EC 2.7.4.6). Catalysed by nucleoside-diphosphate kinase: ndk.
dITP => 2'-Deoxyinosine 5'-phosphate. dITP + H2O <=> 2'-Deoxyinosine 5'-phosphate + Diphosphate (R03531, EC 3.6.1.66). Catalysed by XTP/dITP diphosphohydrolase: rdgB.
2',3'-Cyclic AMP => 3'-AMP. 2',3'-Cyclic AMP + H2O <=> 3'-AMP (R03537, EC 3.1.4.16). Catalysed by 2',3'-cyclic-nucleotide 2'-phosphodiesterase / 3'-nucleotidase: H4P35_15425.
3'-AMP => Adenosine. 3'-AMP + H2O <=> Adenosine + Orthophosphate (R01562, EC 3.1.3.6). Catalysed by 2',3'-cyclic-nucleotide 2'-phosphodiesterase / 3'-nucleotidase: H4P35_15425; 5'/3'-nucleotidase: surE.
2',3'-Cyclic GMP => Guanosine 3'-phosphate. 2',3'-Cyclic GMP + H2O <=> Guanosine 3'-phosphate (R05135, EC 3.1.4.16). Catalysed by 2',3'-cyclic-nucleotide 2'-phosphodiesterase / 3'-nucleotidase: H4P35_15425.
Guanosine 3'-phosphate => Guanosine. Guanosine 3'-phosphate + H2O <=> Guanosine + Orthophosphate (R02148, EC 3.1.3.6). Catalysed by 2',3'-cyclic-nucleotide 2'-phosphodiesterase / 3'-nucleotidase: H4P35_15425; 5'/3'-nucleotidase: surE.
Sulfate => Adenylyl sulfate. ATP + Sulfate <=> Diphosphate + Adenylyl sulfate (R00529, EC 2.7.7.4). Catalysed by sulfate adenylyltransferase subunit 1: H4P35_07135; sulfate adenylyltransferase subunit 2: cysD (H4P35_07130).

Modules complete in this genome:
De novo purine biosynthesis, PRPP + glutamine => IMP (M00048)
Adenine ribonucleotide biosynthesis, IMP => ADP,ATP (M00049)
Guanine ribonucleotide biosynthesis, IMP => GDP,GTP (M00050)
Deoxyribonucleotide biosynthesis, ADP/GDP/CDP/UDP => dATP/dGTP/dCTP/dUTP (M00053)
PRPP biosynthesis, ribose-5P => PRPP (M00005)
Adenine ribonucleotide degradation, AMP => Urate (M00958)
